Generic genome-scale metabolic model of Homo sapiens (jyryu3161/troppo): Heparan sulfate degradation
Organism: Homo sapiens
29 reactions and 13 genes.

1. HMR_7225, EC 3.2.1.166
   H2O + heparan sulfate proteoglycan → [protein]-L-serine + heparan sulfate, free chain  (lysosome)
   Genes: HPSE2 or HPSE

2. HMR_7226, EC 3.1.6.14
   H2O + heparan sulfate, free chain → H+ + heparan sulfate, degradation product 1 + sulfate  (lysosome)
   Genes: GNS

3. HMR_7227, EC 3.10.1.1
   H2O + heparan sulfate, degradation product 1 → H+ + heparan sulfate, degradation product 2 + sulfate  (lysosome)
   Genes: SGSH

4. HMR_7228, EC 2.3.1.78
   acetyl-CoA [cytosol] + heparan sulfate, degradation product 2 [lysosome] → CoA [cytosol] + H+ [lysosome] + heparan sulfate, degradation product 3 [lysosome]
   Genes: HGSNAT

5. HMR_7229, EC 3.2.1.50
   H2O + heparan sulfate, degradation product 3 → heparan sulfate, degradation product 4 + N-acetylglucosamine  (lysosome)
   Genes: NAGLU

6. HMR_7230, EC 3.2.1.76
   H2O + heparan sulfate, degradation product 4 → heparan sulfate, degradation product 5 + L-iduronic acid  (lysosome)
   Genes: IDUA

7. HMR_7231, EC 3.1.6.14
   H2O + heparan sulfate, degradation product 5 → H+ + heparan sulfate, degradation product 6 + sulfate  (lysosome)
   Genes: GNS

8. HMR_7232, EC 3.10.1.1
   H2O + heparan sulfate, degradation product 6 → H+ + heparan sulfate, degradation product 7 + sulfate  (lysosome)
   Genes: SGSH

9. HMR_7233, EC 2.3.1.78
   acetyl-CoA [cytosol] + heparan sulfate, degradation product 7 [lysosome] → CoA [cytosol] + H+ [lysosome] + heparan sulfate, degradation product 8 [lysosome]
   Genes: HGSNAT

10. HMR_7234, EC 3.2.1.50
   H2O + heparan sulfate, degradation product 8 → heparan sulfate, degradation product 9 + N-acetylglucosamine  (lysosome)
   Genes: NAGLU

11. HMR_7235, EC 3.2.1.31
   H2O + heparan sulfate, degradation product 9 → glucuronate + heparan sulfate, degradation product 10  (lysosome)
   Genes: KL or GUSB

12. HMR_7236
   H2O + heparan sulfate, degradation product 10 → H+ + heparan sulfate, degradation product 11 + sulfate  (lysosome)

13. HMR_7237, EC 3.1.6.14
   H2O + heparan sulfate, degradation product 11 → H+ + heparan sulfate, degradation product 12 + sulfate  (lysosome)
   Genes: GNS

14. HMR_7238, EC 3.10.1.1
   H2O + heparan sulfate, degradation product 12 → H+ + heparan sulfate, degradation product 13 + sulfate  (lysosome)
   Genes: SGSH

15. HMR_7239, EC 2.3.1.78
   acetyl-CoA [cytosol] + heparan sulfate, degradation product 13 [lysosome] → CoA [cytosol] + H+ [lysosome] + heparan sulfate, degradation product 14 [lysosome]
   Genes: HGSNAT

16. HMR_7240, EC 3.2.1.50
   H2O + heparan sulfate, degradation product 14 → heparan sulfate, degradation product 15 + N-acetylglucosamine  (lysosome)
   Genes: NAGLU

17. HMR_7241, EC 3.1.6.13
   H2O + heparan sulfate, degradation product 15 → H+ + heparan sulfate, degradation product 16 + sulfate  (lysosome)
   Genes: IDS

18. HMR_7242, EC 3.2.1.76
   H2O + heparan sulfate, degradation product 16 → heparan sulfate, degradation product 17 + L-iduronic acid  (lysosome)
   Genes: IDUA

19. HMR_7243
   H2O + heparan sulfate, degradation product 17 → H+ + heparan sulfate, degradation product 18 + sulfate  (lysosome)

20. HMR_7244, EC 3.10.1.1
   H2O + heparan sulfate, degradation product 18 → H+ + heparan sulfate, degradation product 19 + sulfate  (lysosome)
   Genes: SGSH

21. HMR_7245, EC 2.3.1.78
   acetyl-CoA [cytosol] + heparan sulfate, degradation product 19 [lysosome] → CoA [cytosol] + H+ [lysosome] + heparan sulfate, degradation product 20 [lysosome]
   Genes: HGSNAT

22. HMR_7246, EC 3.2.1.50
   H2O + heparan sulfate, degradation product 20 → heparan sulfate, degradation product 21 + N-acetylglucosamine  (lysosome)
   Genes: NAGLU

23. HMR_7247, EC 3.1.6.13
   H2O + heparan sulfate, degradation product 21 → H+ + heparan sulfate, degradation product 22 + sulfate  (lysosome)
   Genes: IDS

24. HMR_7248, EC 3.2.1.76
   H2O + heparan sulfate, degradation product 22 → heparan sulfate, degradation product 23 + L-iduronic acid  (lysosome)
   Genes: IDUA

25. HMR_7249
   H2O + heparan sulfate, degradation product 23 → H+ + heparan sulfate, degradation product 24 + sulfate  (lysosome)

26. HMR_7250, EC 3.2.1.50
   H2O + heparan sulfate, degradation product 24 → heparan sulfate, degradation product 25 + N-acetylglucosamine  (lysosome)
   Genes: NAGLU

27. HMR_7571, EC 3.2.1.31
   H2O + hyaluronate → glucuronate + hyaluronan degradation product 1  (lysosome)
   Genes: KL or GUSB

28. HMR_7572, EC 3.2.1.52
   H2O + hyaluronan degradation product 1 → hyaluronan biosynthesis, precursor 1 + N-acetylglucosamine  (lysosome)
   Genes: HEXB or HEXD or HEXA

29. HMR_7573
   2 H2O + hyaluronan biosynthesis, precursor 1 → glucuronate + N-acetylglucosamine  (lysosome)
   Genes: GUSB